One subsystem of Genome-scale model of Yarrowia lipolytica W29 (yhong075-sketch/iyali26_gem), a genome-scale metabolic model of Yarrowia lipolytica: 12 reactions and 10 genes.

1. 3-methyl-2-oxobutanoate hydroxymethyltransferase, EC 2.1.2.11
   H2O + 3-methyl-2-oxobutanoate + 5,10-methylenetetrahydrofolate → 2-dehydropantoate + THF  (mitochondria)
   Genes: YALI1_B24638g

2. acetohydroxy acid isomeroreductase, EC 1.1.1.86
   2 H+_p+1 + 2-acetyllactic acid + NADPH → (R)-2,3-dihydroxy-3-methylbutanoate + NADP(+)_C21H28N7O17P3  (mitochondria)
   Genes: YALI1_D03952g

3. dephospho-CoA kinase, EC 2.7.1.24
   ATP + 3'-dephospho-CoA + 2 H+_p+1 → CoA + ADP  (mitochondria)
   Genes: YALI1_F13202g

4. ATP:pantothenate 4'-phosphotransferase, EC 2.7.1.33
   ATP + pantetheine → ADP + pantetheine 4'-phosphate  (cytoplasm)
   Genes: YALI1_D33780g

5. pantetheine-phosphate adenylyltransferase, EC 2.7.7.3
   ATP + pantetheine 4'-phosphate → 2 H+_p+1 + diphosphate + 3'-dephospho-CoA  (cytoplasm)
   Genes: YALI1_D24649g

6. 2-dehydropantoate 2-reductase, EC 1.1.1.169
   H+_p+1 + NADPH + 2-dehydropantoate → NADP(+)_C21H28N7O17P3 + (R)-pantoate  (cytoplasm)
   Genes: YALI1_F27761g

7. pantothenate synthase, EC 6.3.2.1
   (R)-pantoate + ATP + beta-alanine → AMP + diphosphate + (R)-pantothenate  (cytoplasm)
   Genes: YALI1_B08123g

8. pantothenate kinase, EC 2.7.1.33
   ATP + (R)-pantothenate → ADP + (R)-4'-phosphopantothenic acid  (cytoplasm)
   Genes: YALI1_D33780g

9. phosphopantothenate-cysteine ligase, EC 6.3.2.5
   CTP + L-cysteine + (R)-4'-phosphopantothenic acid → 3 H+_p+1 + CMP + diphosphate + N-[(R)-4-phosphonopantothenoyl]-L-cysteine  (cytoplasm)
   Genes: YALI1_C09380g

10. phosphopantothenoylcysteine decarboxylase, EC 4.1.1.36
   3 H+_p+1 + N-[(R)-4-phosphonopantothenoyl]-L-cysteine → CO2 + pantetheine 4'-phosphate  (cytoplasm)
   Genes: COBRAProtein572 and YALI1_C08173g

11. dephospho-CoA kinase, EC 2.7.1.24
   ATP + 3'-dephospho-CoA + 2 H+_p+1 → CoA + ADP  (cytoplasm)
   Genes: YALI1_F13202g

12. ATP:pantothenate 4'-phosphotransferase, EC 2.7.1.33
   ATP + N-pantothenoylcysteine → H+_p+1 + ADP + N-[(R)-4-phosphonopantothenoyl]-L-cysteine  (cytoplasm)
   Genes: YALI1_D33780g

Genes: YALI1_F27761g, YALI1_B24638g, YALI1_D03952g, YALI1_F13202g, YALI1_D24649g, YALI1_D33780g, YALI1_B08123g, YALI1_C09380g, COBRAProtein572, YALI1_C08173g

Subsystem: Pantothenate and CoA biosynthesis